Cardiolipin Biosynthesis CL(18:0/18:1(11Z)/20:3(5Z,8Z,11Z)/20:3(5Z,8Z,11Z)) (SMP0084561, PW085579)

Organism: Caenorhabditis elegans
Category: Metabolite Pathway / Metabolic

Description
Cardiolipin (CL) is an important component of the inner mitochondrial membrane where it constitutes about 20% of the total lipid composition. It is essential for the optimal function of numerous enzymes that are involved in mitochondrial energy metabolism (Wikipedia). Cardiolipin biosynthesis occurs mainly in the mitochondria, but there also exists an alternative synthesis route for CDP-diacylglycerol that takes place in the endoplasmic reticulum. This second route may supplement this pathway. All membrane-localized enzymes are coloured dark green in the image. First, dihydroxyacetone phosphate (or glycerone phosphate) from glycolysis is used by the cytosolic enzyme glycerol-3-phosphate dehydrogenase [NAD(+)] to synthesize sn-glycerol 3-phosphate. Second, the mitochondrial outer membrane enzyme glycerol-3-phosphate acyltransferase esterifies an acyl-group to the sn-1 position of sn-glycerol 3-phosphate to form 1-acyl-sn-glycerol 3-phosphate (lysophosphatidic acid or LPA). Third, the enzyme 1-acyl-sn-glycerol-3-phosphate acyltransferase converts LPA into phosphatidic acid (PA or 1,2-diacyl-sn-glycerol 3-phosphate) by esterifying an acyl-group to the sn-2 position of the glycerol backbone. PA is then transferred to the inner mitochondrial membrane to continue cardiolipin synthesis. Fourth, magnesium-dependent phosphatidate cytidylyltransferase catalyzes the conversion of PA into CDP-diacylglycerol. Fifth, CDP-diacylglycerol--glycerol-3-phosphate 3-phosphatidyltransferase synthesizes phosphatidylglycerophosphate (PGP). Sixth, phosphatidylglycerophosphatase and protein-tyrosine phosphatase dephosphorylates PGP to form phosphatidylglycerol (PG). Last, cardiolipin synthase catalyzes the synthesis of cardiolipin by transferring a phosphatidyl group from a second CDP-diacylglycerol to PG.

Reactions and transport
1. NADH + Dihydroxyacetone phosphate + Hydrogen Ion => NAD + Glycerol 3-phosphate; catalyst: Glycerol-3-phosphate dehydrogenase [NAD(+)], cytoplasmic (gpdh-2)
2. Stearoyl-CoA + Glycerol 3-phosphate => Coenzyme A + LPA(18:0/0:0); catalyst: Probable glycerol-3-phosphate acyltransferase, mitochondrial (acl-6)
3. LPA(18:0/0:0) + cis-Vaccenoyl-CoA => Coenzyme A + PA(18:0/18:1(11Z)); catalyst: Putative 1-acyl-sn-glycerol-3-phosphate acyltransferase acl-1 (acl-1)
4. Transport: PA(18:0/18:1(11Z)) [Mitochondrial Outer Membrane] => PA(18:0/18:1(11Z)) [Mitochondrial Inner Membrane]
5. Cytidine triphosphate + PA(18:0/18:1(11Z)) => CDP-DG(18:0/18:1(11Z)) + Pyrophosphate; catalyst: Phosphatidate cytidylyltransferase (cdgs-1); EC 2.7.7.41
6. CDP-DG(18:0/18:1(11Z)) + Glycerol 3-phosphate => Cytidine monophosphate + PGP(18:0/18:1(11Z)); catalyst: CDP-diacylglycerol--glycerol-3-phosphate 3-phosphatidyltransferase (pgs-1); EC 2.7.8.5
7. Water + PGP(18:0/18:1(11Z)) => PG(18:0/18:1(11Z)) + Phosphate; catalyst: Uncharacterized protein (F13D11.3)
8. PG(18:0/18:1(11Z)) + CDP-DG(20:3(5Z,8Z,11Z)/20:3(5Z,8Z,11Z)) => CL(18:0/18:1(11Z)/20:3(5Z,8Z,11Z)/20:3(5Z,8Z,11Z)) + Cytidine monophosphate; catalyst: Probable cardiolipin synthase (CMP-forming) (crls-1)

Linked pathways
Glycolysis via Dihydroxyacetone phosphate

Proteins
Probable glycerol-3-phosphate dehydrogenase 2 (gpdh-2, P34517); Probable cardiolipin synthase (CMP-forming) (crls-1, O01916); Uncharacterized protein (F13D11.3, Q19388); CDP-diacylglycerol--glycerol-3-phosphate 3-phosphatidyltransferase (pgs-1, Q9BL79); Phosphatidate cytidylyltransferase (cdgs-1, P53439); Putative 1-acyl-sn-glycerol-3-phosphate acyltransferase acl-1 (acl-1, Q93841); Probable glycerol-3-phosphate acyltransferase, mitochondrial (acl-6, Q22949)

Metabolites
CDP-DG(18:0/18:1(11Z)); CDP-DG(20:3(5Z,8Z,11Z)/20:3(5Z,8Z,11Z)); CL(18:0/18:1(11Z)/20:3(5Z,8Z,11Z)/20:3(5Z,8Z,11Z)); Coenzyme A; Cytidine monophosphate; Cytidine triphosphate; Dihydroxyacetone phosphate; Glycerol 3-phosphate; Hydrogen Ion; LPA(18:0/0:0); NAD; NADH; PA(18:0/18:1(11Z)); PG(18:0/18:1(11Z)); PGP(18:0/18:1(11Z)); Phosphate; Pyrophosphate; Stearoyl-CoA; Water; cis-Vaccenoyl-CoA

References
PMID 22409430, PMID 28978773, PMID 26121959, PMID 7906398, PMID 9851916, PMID 24449268